A KEGG organism pathway
Organism: Uruburuella testudinis (Prokaryotes > Bacteria > Betaproteobacteria > Uruburuella)
Genes are placed on KEGG's reference pathway by orthology. The organism may not use every step.
Only part of this genome's gene assignments is listed here.

## Reaction sequence 1
(1) D-Fructose 6-phosphate => D-Glucosamine 6-phosphate. L-Glutamine + D-Fructose 6-phosphate <=> L-Glutamate + D-Glucosamine 6-phosphate (R00768, EC 2.6.1.16). Catalysed by glutamine---fructose-6-phosphate transaminase (isomerizing): glmS (LVJ83_00125).
(2) D-Glucosamine 6-phosphate => alpha-D-Glucosamine 1-phosphate. alpha-D-Glucosamine 1-phosphate <=> D-Glucosamine 6-phosphate (R02060, EC 5.4.2.10). Catalysed by phosphoglucosamine mutase: glmM (LVJ83_04190).
(3) alpha-D-Glucosamine 1-phosphate => N-Acetyl-alpha-D-glucosamine 1-phosphate. Acetyl-CoA + alpha-D-Glucosamine 1-phosphate <=> CoA + N-Acetyl-alpha-D-glucosamine 1-phosphate (R05332, EC 2.3.1.157). Catalysed by bifunctional UDP-N-acetylglucosamine pyrophosphorylase / glucosamine-1-phosphate N-acetyltransferase: glmU (LVJ83_00120), LVJ83_09980.
(4) N-Acetyl-alpha-D-glucosamine 1-phosphate => UDP-N-acetyl-alpha-D-glucosamine. UTP + N-Acetyl-alpha-D-glucosamine 1-phosphate <=> Diphosphate + UDP-N-acetyl-alpha-D-glucosamine (R00416, EC 2.7.7.23). Catalysed by bifunctional UDP-N-acetylglucosamine pyrophosphorylase / glucosamine-1-phosphate N-acetyltransferase: glmU, LVJ83_09980.
(5) UDP-N-acetyl-alpha-D-glucosamine => UDP-N-acetyl-3-(1-carboxyvinyl)-D-glucosamine. Phosphoenolpyruvate + UDP-N-acetyl-alpha-D-glucosamine <=> UDP-N-acetyl-3-(1-carboxyvinyl)-D-glucosamine + Orthophosphate (R00660, EC 2.5.1.7). Catalysed by UDP-N-acetylglucosamine 1-carboxyvinyltransferase: murA (LVJ83_00490).
(6) UDP-N-acetyl-3-(1-carboxyvinyl)-D-glucosamine => UDP-N-acetylmuramate. UDP-N-acetylmuramate + NAD+ <=> UDP-N-acetyl-3-(1-carboxyvinyl)-D-glucosamine + NADH + H+ (R03191, EC 1.3.1.98). Catalysed by UDP-N-acetylmuramate dehydrogenase: murB (LVJ83_06240). Alternatively: UDP-N-acetylmuramate + NADP+ <=> UDP-N-acetyl-3-(1-carboxyvinyl)-D-glucosamine + NADPH + H+ (R03192, EC 1.3.1.98). Catalysed by UDP-N-acetylmuramate dehydrogenase: murB.

## Reaction sequence 2
(1) Sedoheptulose 7-phosphate <=> D-glycero-beta-D-manno-Heptose 7-phosphate (R05645, EC 5.3.1.28). Catalysed by D-sedoheptulose 7-phosphate isomerase: LVJ83_02410.
(2) D-glycero-beta-D-manno-Heptose 7-phosphate => D-glycero-beta-D-manno-Heptose 1,7-bisphosphate. ATP + D-glycero-beta-D-manno-Heptose 7-phosphate <=> ADP + D-glycero-beta-D-manno-Heptose 1,7-bisphosphate (R05646, EC 2.7.1.167). Catalysed by D-glycero-beta-D-manno-heptose-7-phosphate kinase: rfaE1 (LVJ83_03780).
(3) D-glycero-beta-D-manno-Heptose 1,7-bisphosphate => D-glycero-beta-D-manno-Heptose 1-phosphate. D-glycero-beta-D-manno-Heptose 1,7-bisphosphate + H2O <=> D-glycero-beta-D-manno-Heptose 1-phosphate + Orthophosphate (R05647, EC 3.1.3.82). Catalysed by D-glycero-D-manno-heptose 1,7-bisphosphate phosphatase: gmhB (LVJ83_03495).
(4) D-glycero-beta-D-manno-Heptose 1-phosphate => ADP-D-glycero-beta-D-manno-heptose. ATP + D-glycero-beta-D-manno-Heptose 1-phosphate <=> Diphosphate + ADP-D-glycero-beta-D-manno-heptose (R05644, EC 2.7.7.70). Catalysed by D-glycero-beta-D-manno-heptose 1-phosphate adenylyltransferase: LVJ83_02305.
(5) ADP-D-glycero-beta-D-manno-heptose <=> ADP-L-glycero-beta-D-manno-heptose (R05176, EC 5.1.3.20). Catalysed by ADP-L-glycero-D-manno-heptose 6-epimerase: rfaD (LVJ83_03785).

## Reaction sequence 3
(1) D-Ribulose 5-phosphate => D-Arabinose 5-phosphate. D-Arabinose 5-phosphate <=> D-Ribulose 5-phosphate (R01530, EC 5.3.1.13). Catalysed by arabinose-5-phosphate isomerase: LVJ83_02455.
(2) D-Arabinose 5-phosphate => 3-Deoxy-D-manno-octulosonate 8-phosphate. 3-Deoxy-D-manno-octulosonate 8-phosphate + Orthophosphate <=> Phosphoenolpyruvate + D-Arabinose 5-phosphate + H2O (R03254, EC 2.5.1.55). Catalysed by 2-dehydro-3-deoxyphosphooctonate aldolase (KDO 8-P synthase): kdsA (LVJ83_12635).
(3) 3-Deoxy-D-manno-octulosonate 8-phosphate => 3-Deoxy-D-manno-octulosonate. 3-Deoxy-D-manno-octulosonate 8-phosphate + H2O <=> 3-Deoxy-D-manno-octulosonate + Orthophosphate (R03350, EC 3.1.3.45). Catalysed by 3-deoxy-D-manno-octulosonate 8-phosphate phosphatase (KDO 8-P phosphatase): LVJ83_02460.
(4) 3-Deoxy-D-manno-octulosonate => CMP-3-deoxy-D-manno-octulosonate. CTP + 3-Deoxy-D-manno-octulosonate <=> Diphosphate + CMP-3-deoxy-D-manno-octulosonate (R03351, EC 2.7.7.38). Catalysed by 3-deoxy-manno-octulosonate cytidylyltransferase (CMP-KDO synthetase): kdsB (LVJ83_03915).

## Reaction sequence 4
(1) D-Glucose 1-phosphate => dTDP-glucose. dTTP + D-Glucose 1-phosphate <=> Diphosphate + dTDP-glucose (R02328, EC 2.7.7.24). Catalysed by glucose-1-phosphate thymidylyltransferase: rfbA (LVJ83_03480).
(2) dTDP-glucose => dTDP-4-oxo-6-deoxy-D-glucose. dTDP-glucose <=> dTDP-4-oxo-6-deoxy-D-glucose + H2O (R06513, EC 4.2.1.46). Catalysed by dTDP-glucose 4,6-dehydratase: rfbB (LVJ83_03475).
(3) dTDP-4-oxo-6-deoxy-D-glucose <=> dTDP-4-dehydro-beta-L-rhamnose (R06514, EC 5.1.3.13). Catalysed by dTDP-4-dehydrorhamnose 3,5-epimerase: rfbC (LVJ83_03485).
(4) dTDP-4-dehydro-beta-L-rhamnose => dTDP-L-rhamnose. dTDP-L-rhamnose + NADP+ <=> dTDP-4-dehydro-beta-L-rhamnose + NADPH + H+ (R02777, EC 1.1.1.133). Catalysed by dTDP-4-dehydrorhamnose reductase: rfbD (LVJ83_10170).

## Reaction sequence 5
(1) 1,6-Anhydro-N-acetyl-beta-muramate => N-Acetylmuramic acid 6-phosphate. ATP + 1,6-Anhydro-N-acetyl-beta-muramate + H2O <=> ADP + N-Acetylmuramic acid 6-phosphate (R12755, EC 2.7.1.170). Catalysed by anhydro-N-acetylmuramic acid kinase: LVJ83_06160.
(2) N-Acetylmuramic acid 6-phosphate => N-Acetylmuramate. N-Acetylmuramic acid 6-phosphate + H2O <=> N-Acetylmuramate + Orthophosphate (R11785, EC 3.1.3.105). Catalysed by N-acetyl-D-muramate 6-phosphate phosphatase: LVJ83_08975.
(3) N-Acetylmuramate => N-Acetylmuramic acid alpha-1-phosphate. N-Acetylmuramate + ATP <=> N-Acetylmuramic acid alpha-1-phosphate + ADP (R11024, EC 2.7.1.221). Catalysed by N-acetylmuramate 1-kinase: LVJ83_00225.
(4) N-Acetylmuramic acid alpha-1-phosphate => UDP-N-acetylmuramate. N-Acetylmuramic acid alpha-1-phosphate + UTP <=> UDP-N-acetylmuramate + Diphosphate (R11025, EC 2.7.7.99). Catalysed by N-acetyl-alpha-D-muramate 1-phosphate uridylyltransferase: LVJ83_00195.

## Reaction sequence 6
(1) alpha-D-Glucose => alpha-D-Glucose 6-phosphate. ATP + alpha-D-Glucose <=> ADP + alpha-D-Glucose 6-phosphate (R01786, EC 2.7.1.2). Catalysed by glucokinase: LVJ83_03645.
(2) alpha-D-Glucose 6-phosphate => D-Glucose 1-phosphate. D-Glucose 1-phosphate <=> alpha-D-Glucose 6-phosphate (R00959, EC 5.4.2.2). Catalysed by phosphomannomutase / phosphoglucomutase: LVJ83_08390.
(3) D-Glucose 1-phosphate => UDP-glucose. UTP + D-Glucose 1-phosphate <=> Diphosphate + UDP-glucose (R00289, EC 2.7.7.9). Catalysed by UTP--glucose-1-phosphate uridylyltransferase: galU (LVJ83_04255), galU (LVJ83_12640).

## Reaction sequence 7 (genes listed for only part of it)
(1) Sedoheptulose 7-phosphate <=> D-glycero-alpha-D-manno-Heptose 7-phosphate (R09769, EC 5.3.1.28). Catalysed by D-sedoheptulose 7-phosphate isomerase: LVJ83_02410.
(2) D-glycero-alpha-D-manno-Heptose 7-phosphate => D-glycero-alpha-D-manno-Heptose 1,7-bisphosphate. Reaction R09770.
(3) D-glycero-alpha-D-manno-Heptose 1,7-bisphosphate => D-glycero-alpha-D-manno-Heptose 1-phosphate. D-glycero-alpha-D-manno-Heptose 1,7-bisphosphate + H2O <=> D-glycero-alpha-D-manno-Heptose 1-phosphate + Orthophosphate (R09771, EC 3.1.3.83). Catalysed by D-glycero-D-manno-heptose 1,7-bisphosphate phosphatase: gmhB.
(4) D-glycero-alpha-D-manno-Heptose 1-phosphate => GDP-D-glycero-alpha-D-manno-heptose. Reaction R09772.

## Further reactions
* UDP-N-acetyl-alpha-D-glucosamine => UDP-2-acetamido-4-dehydro-2,6-dideoxyglucose. UDP-N-acetyl-alpha-D-glucosamine <=> UDP-2-acetamido-4-dehydro-2,6-dideoxyglucose + H2O (R10266, EC 4.2.1.135). Catalysed by UDP-N-acetylglucosamine 4,6-dehydratase: LVJ83_02530.
* CDP-4-dehydro-6-deoxy-D-glucose => CDP-4-dehydro-3,6-dideoxy-D-glucose. CDP-4-dehydro-3,6-dideoxy-D-glucose + NAD+ + H2O <=> CDP-4-dehydro-6-deoxy-D-glucose + NADH + H+ (R03391, EC 1.17.1.1). Catalysed by CDP-4-dehydro-6-deoxyglucose reductase, E3: LVJ83_05730.
* CDP-4-dehydro-6-deoxy-D-glucose => CDP-4-dehydro-3,6-dideoxy-D-glucose. CDP-4-dehydro-3,6-dideoxy-D-glucose + NADP+ + H2O <=> CDP-4-dehydro-6-deoxy-D-glucose + NADPH + H+ (R03392, EC 1.17.1.1). Catalysed by CDP-4-dehydro-6-deoxyglucose reductase, E3: LVJ83_05730.
* UDP-N-acetyl-alpha-D-glucosamine => UDP-N-acetyl-2-amino-2-deoxy-D-glucuronate. UDP-N-acetyl-alpha-D-glucosamine + 2 NAD+ + H2O <=> UDP-N-acetyl-2-amino-2-deoxy-D-glucuronate + 2 NADH + 2 H+ (R00421, EC 1.1.1.136). Catalysed by UDP-N-acetyl-D-glucosamine dehydrogenase: LVJ83_02580.
* D-Mannose 6-phosphate <=> D-Mannose 1-phosphate (R01818, EC 5.4.2.8). Catalysed by phosphomannomutase / phosphoglucomutase: LVJ83_08390.
* UDP-glucose => UDP-glucuronate. UDP-glucose + H2O + 2 NAD+ <=> UDP-glucuronate + 2 NADH + 2 H+ (R00286, EC 1.1.1.22). Catalysed by UDPglucose 6-dehydrogenase: LVJ83_12625.
* UDP-2-acetamido-4-amino-2,4,6-trideoxy-alpha-D-glucose => UDP-N,N'-diacetylbacillosamine. UDP-2-acetamido-4-amino-2,4,6-trideoxy-alpha-D-glucose + Acetyl-CoA <=> UDP-N,N'-diacetylbacillosamine + CoA (R10099, EC 2.3.1.203). Catalysed by UDP-N-acetylbacillosamine N-acetyltransferase: LVJ83_05805.
* UDP-glucose <=> UDP-alpha-D-galactose (R00291, EC 5.1.3.2). Catalysed by UDP-glucose 4-epimerase: galE (LVJ83_12645).
* D-Glucose 1-phosphate => ADP-glucose. ATP + D-Glucose 1-phosphate <=> Diphosphate + ADP-glucose (R00948, EC 2.7.7.27). Catalysed by glucose-1-phosphate adenylyltransferase: glgC (LVJ83_03565).
* alpha-D-Glucose 6-phosphate <=> D-Fructose 6-phosphate (R13199, EC 5.3.1.9). Catalysed by glucose-6-phosphate isomerase: pgi (LVJ83_00760), pgi (LVJ83_03655).
* N-Acetyl-D-glucosamine => N-Acetyl-alpha-D-glucosamine 1-phosphate. N-Acetyl-D-glucosamine + ATP <=> N-Acetyl-alpha-D-glucosamine 1-phosphate + ADP (R08968, EC 2.7.1.162, 2.7.1.-). Catalysed by N-acetylmuramate 1-kinase: LVJ83_00225.
* D-Fructose => D-Fructose 6-phosphate. ATP + D-Fructose <=> ADP + D-Fructose 6-phosphate (R00760, EC 2.7.1.4). Catalysed by fructokinase: LVJ83_10625.

This pathway is Biosynthesis of nucleotide sugars - Uruburuella testudinis.
KEGG pathway ute01250
Class: Pathway map

## Modules complete in this genome
* CMP-KDO biosynthesis, ribulose-5P => CMP-KDO (M00063)
* ADP-LDmanHep biosynthesis, sedoheptulose-7P => ADP-LDmanHep (M00064)
* UDP-Glc biosynthesis, Glc => UDP-Glc (M00549)
* dTDP-L-Rha biosynthesis, Glc-1P => dTDP-L-Rha (M00793)
* UDP-GlcNAc biosynthesis, prokaryotes, Fru-6P => UDP-GlcNAc (M00909)
* UDP-MurNAc biosynthesis, Fru-6P => UDP-MurNAc (M00995)
* UDP-MurNAc biosynthesis, anhMurNAc => UDP-MurNAc (M00996)
